Lactobacillus plantarum strain RI-146 (Tjmoutinho/Lactobacillus): Fatty acid biosynthesis
Organism: Lactiplantibacillus plantarum
18 reactions and 5 genes.
The model file names no subsystems; reactions are grouped by the subsystem or pathway that their identifiers have in BiGG, VMH, KEGG or MetaCyc, so a group may be only a fragment of its pathway.

1. Dodecanoyl-[acyl-carrier protein]:malonyl-CoA C-acyltransferase(decarboxylating, oxoacyl- and enoyl-reducing) (rxn05324_c), EC 1.3.1.9, 2.3.1.86
   NADH + 2 H+ + (2E)-Dodecenoyl-[acp] → NAD + Dodecanoyl-ACP  (cytosol)
   Genes: 1590_._378_._peg_._706

2. dodecanoyl-[acyl-carrier-protein]:malonyl-[acyl-carrier-protein] C-acyltransferase (decarboxylating) (rxn05345_c), EC 2.3.1.179, 2.3.1.180, 2.3.1.41
   Dodecanoyl-ACP + Malonyl-acyl-carrierprotein- → CO2 + 3-oxotetradecanoyl-acp + ACP  (cytosol)
   Genes: (1590_._378_._peg_._1794 or 1590_._378_._peg_._696) and 1590_._378_._peg_._700

3. [Acyl-carrier-protein] acetyltransferase (rxn05458_c)
   CoA + H+ + hexadecanoyl-acp ⇌ Palmitoyl-CoA + ACP  (cytosol)
   Genes: 1590_._378_._peg_._698

4. Malonyl-CoA:[acyl-carrier-protein] S-malonyltransferase (rxn05465_c), EC 2.3.1.39, 2.3.1.85, 2.3.1.86
   H+ + Malonyl-CoA + ACP ⇌ CoA + Malonyl-acyl-carrierprotein-  (cytosol)
   Genes: 1590_._378_._peg_._698

5. butyryl-[acyl-carrier protein]:malonyl-[acyl-carrier-protein] C-acyltransferase (decarboxylating) (rxn05346_c), EC 2.3.1.179, 2.3.1.180, 2.3.1.41
   Butyryl-ACP + Malonyl-acyl-carrierprotein- → CO2 + 3-Oxohexanoyl-[acp] + ACP  (cytosol)
   Genes: (1590_._378_._peg_._1794 or 1590_._378_._peg_._696) and 1590_._378_._peg_._700

6. acetyl-CoA:[acyl-carrier-protein] S-acetyltransferase (rxn05349_c), EC 2.3.1.179, 2.3.1.180, 2.3.1.38
   Acetyl-CoA + ACP ⇌ CoA + Acetyl-ACP  (cytosol)
   Genes: (1590_._378_._peg_._1794 or 1590_._378_._peg_._696) and 1590_._378_._peg_._700

7. Acyl-[acyl-carrier-protein]:malonyl-[acyl-carrier-protein] C-acyltransferase (decarboxylating) (rxn05347_c), EC 2.3.1.179, 2.3.1.180, 2.3.1.41
   Malonyl-acyl-carrierprotein- + Acetyl-ACP → CO2 + Acetoacetyl-ACP + ACP  (cytosol)
   Genes: (1590_._378_._peg_._1794 or 1590_._378_._peg_._696) and 1590_._378_._peg_._700

8. hexanoyl-[acyl-carrier protein]:malonyl-[acyl-carrier-protein] C-acyltransferase (decarboxylating) (rxn05350_c), EC 2.3.1.179, 2.3.1.180, 2.3.1.41
   H+ + Hexanoyl-ACP + Malonyl-acyl-carrierprotein- → CO2 + 3-oxooctanoyl-acp + ACP  (cytosol)
   Genes: (1590_._378_._peg_._1794 or 1590_._378_._peg_._696) and 1590_._378_._peg_._700

9. Decanoyl-[acyl-carrier protein]:malonyl-[acyl-carrier-protein] C-acyltransferase (decarboxylating) (rxn05348_c), EC 2.3.1.179, 2.3.1.180, 2.3.1.41
   Decanoyl-ACP + Malonyl-acyl-carrierprotein- → CO2 + 3-oxododecanoyl-acp + ACP  (cytosol)
   Genes: (1590_._378_._peg_._1794 or 1590_._378_._peg_._696) and 1590_._378_._peg_._700

10. Tetradecanoyl-[acyl-carrier protein]:malonyl-[acyl-carrier-protein] C-acyltransferase (decarboxylating) (rxn05344_c), EC 2.3.1.179, 2.3.1.180, 2.3.1.41
   Myristoyl-ACP + Malonyl-acyl-carrierprotein- → CO2 + 3-oxohexadecanoyl-acp + ACP  (cytosol)
   Genes: (1590_._378_._peg_._1794 or 1590_._378_._peg_._696) and 1590_._378_._peg_._700

11. Octanoyl-[acyl-carrier protein]:malonyl-[acyl-carrier-protein] C-acyltransferase (decarboxylating) (rxn05343_c), EC 2.3.1.179, 2.3.1.180, 2.3.1.41
   Octanoyl-ACP + Malonyl-acyl-carrierprotein- → CO2 + 3-oxodecanoyl-acp + ACP  (cytosol)
   Genes: (1590_._378_._peg_._1794 or 1590_._378_._peg_._696) and 1590_._378_._peg_._700

12. Decanoyl-[acyl-carrier protein]:malonyl-CoA C-acyltransferase(decarboxylating, oxoacyl- and enoyl-reducing) (rxn05327_c), EC 1.3.1.9, 2.3.1.86
   NADH + 2 H+ + (2E)-Decenoyl-[acp] → NAD + Decanoyl-ACP  (cytosol)
   Genes: 1590_._378_._peg_._706

13. Butyryl-[acyl-carrier protein]:malonyl-CoA C-acyltransferase(decarboxylating, oxoacyl- and enoyl-reducing) (rxn05322_c), EC 1.3.1.9, 2.3.1.86
   NADH + 2 H+ + But-2-enoyl-[acyl-carrier protein] → NAD + Butyryl-ACP  (cytosol)
   Genes: 1590_._378_._peg_._706

14. rxn07579 (rxn07579_c), EC 1.3.1.-, 1.3.1.9
   NADH + H+ + (2E)-Octadecenoyl-[acp] ⇌ NAD + Stearoyl-[acyl-carrier protein]  (cytosol)
   Genes: 1590_._378_._peg_._706

15. Octanoyl-[acyl-carrier protein]:malonyl-CoA C-acyltransferase(decarboxylating, oxoacyl- and enoyl-reducing) (rxn05325_c), EC 1.3.1.9, 2.3.1.86
   NADH + H+ + (2E)-Octenoyl-[acp] → NAD + Octanoyl-ACP  (cytosol)
   Genes: 1590_._378_._peg_._706

16. Hexadecanoyl-[acyl-carrier protein]:malonyl-CoA C-acyltransferase(decarboxylating, oxoacyl- and enoyl-reducing) (rxn05328_c), EC 1.3.1.9, 2.3.1.86
   NADH + H+ + (2E)-Hexadecenoyl-[acp] → NAD + hexadecanoyl-acp  (cytosol)
   Genes: 1590_._378_._peg_._706

17. Tetradecanoyl-[acyl-carrier protein]:malonyl-CoA C-acyltransferase(decarboxylating, oxoacyl- and enoyl-reducing) (rxn05323_c), EC 1.3.1.9, 2.3.1.86
   NADH + 2 H+ + (2E)-Tetradecenoyl-[acp] → NAD + Myristoyl-ACP  (cytosol)
   Genes: 1590_._378_._peg_._706

18. Hexanoyl-[acyl-carrier protein]:malonyl-CoA C-acyltransferase(decarboxylating, oxoacyl- and enoyl-reducing) (rxn05326_c), EC 1.3.1.9, 2.3.1.86
   NADH + H+ + (2E)-Hexenoyl-[acp] → NAD + Hexanoyl-ACP  (cytosol)
   Genes: 1590_._378_._peg_._706

Genes: 1590_._378_._peg_._1794, 1590_._378_._peg_._696, 1590_._378_._peg_._700, 1590_._378_._peg_._706, 1590_._378_._peg_._698